Galactose metabolism in Sarcina nov ERR1022371
Subsystem of AGORA2 Sarcina nov ERR1022371, a genome-scale metabolic model of Sarcina nov ERR1022371, version 2.01. It holds 5 reactions and 11 genes.

- D-Glucose 1-phosphate + proton + UTP <-> Diphosphate + UDPglucose in the cytosol. UTP-Glucose-1-Phosphate Uridylyltransferase (EC 2.7.7.9), encoded by ERR1022371.contigs.RAST.CDS.1042 or ERR1022371.contigs.RAST.CDS.371 or ERR1022371.contigs.RAST.CDS.189 or ERR1022371.contigs.RAST.CDS.1089. MetaNetX MNXR69105.
- UDPglucose <-> UDP-D-galactose(2-) in the cytosol. UDPglucose 4-Epimerase (EC 5.1.3.2), encoded by ERR1022371.contigs.RAST.CDS.3477. KEGG R00291; MetaNetX MNXR105057.
- D-galactopyranose 1-phosphate + proton + UTP <-> Diphosphate + UDP-D-galactose(2-) in the cytosol. Galactose-1-Phosphate Uridylyltransferase (EC 2.7.7.10, 2.7.7.64), encoded by ERR1022371.contigs.RAST.CDS.3302. Rhea 14212; KEGG R00502; MetaNetX MNXR100014.
- Water + Lactose -> D-Galactose + D-glucose in the cytosol. b-galactosidase (EC 3.2.1.23), encoded by ERR1022371.contigs.RAST.CDS.2559 or ERR1022371.contigs.RAST.CDS.2132 or ERR1022371.contigs.RAST.CDS.1276 or ERR1022371.contigs.RAST.CDS.181. MetaNetX MNXR93705.
- ATP + D-Galactose -> ADP + D-galactopyranose 1-phosphate + proton in the cytosol. Galactokinase (EC 2.7.1.6), encoded by ERR1022371.contigs.RAST.CDS.3303. MetaNetX MNXR32659.